One subsystem of genome-scale metabolic model for Pseudomonas aeruginosa PAO1 (medeirosfilho1/Integration-paeruginosa), a genome-scale metabolic model of Pseudomonas aeruginosa PAO1: 1187 reactions and 48 genes (part 16 of 26).

706. Lipid A GlcNII C3-prime palmitoyltransferase (PC, outer leaflet of ourter membrane)
   Pseudomonas aeruginosa LPS common antigen||modified Lipid A|GlcNI-C2-C12:0-secondary-C12:0|GlcNI-C3-C10:0|GlcNII-C2prime-C12:0-secondary-C12:0(2-OH)|GlcNII-C3prime-C10:0|GlcNII-C1prime-AraN [extracellular] + 1,2-Dihexadecanoyl-sn-glycero-3-phosphocholine [periplasm] → Pseudomonas aeruginosa LPS common antigen||modified Lipid A|GlcNI-C2-C12:0-secondary-C12:0|GlcNI-C3-C10:0|GlcNII-C2prime-C12:0-secondary-C12:0(2-OH)|GlcNII-C3prime-C10:0-secondary-C16:0|GlcNII-C1prime-AraN [extracellular] + 2-Acyl-sn-glycero-3-phosphocholine hexadecanoyl [periplasm]
   Genes: PA1343
   Note: PROTEIN_ASSOCIATION: PagP
PROTEIN_CLASS: 2.3.1.-
SOURCE: Curation
DGR: null
DGR_ERROR: null
KEGG: null
METACYC: null
BIGG: null
IMO1056: null
KEGG_PATHWAY: null
METACYC_PATHWAY: null
MODELSEED_PATHWAY: null
REFERENCES: null

707. Lipid A GlcNII C3-prime palmitoyltransferase (PE, outer leaflet of ourter membrane)
   phosphatidylethanolamine dihexadecanoyl [periplasm] + Pseudomonas aeruginosa LPS common antigen||modified Lipid A|GlcNI-C2-C12:0|GlcNI-C3-C10:0|GlcNII-C2prime-C12:0|GlcNII-C3prime-C10:0|GlcNII-C1prime-AraN [extracellular] → 2-Acyl-sn-glycero-3-phosphoethanolamine (n-C16:0) [periplasm] + Pseudomonas aeruginosa LPS common antigen||modified Lipid A|GlcNI-C2-C12:0|GlcNI-C3-C10:0|GlcNII-C2prime-C12:0|GlcNII-C3prime-C10:0-secondary-C16:0|GlcNII-C1prime-AraN [extracellular]
   Genes: PA1343
   Note: PROTEIN_ASSOCIATION: PagP
PROTEIN_CLASS: 2.3.1.-
SOURCE: Curation
DGR: null
DGR_ERROR: null
KEGG: null
METACYC: null
BIGG: null
IMO1056: null
KEGG_PATHWAY: null
METACYC_PATHWAY: null
MODELSEED_PATHWAY: null
REFERENCES: null

708. Lipid A GlcNI C3 C10:0(3-OH) hydrolysis
   H2O [periplasm] + Pseudomonas aeruginosa LPS common antigen||modified Lipid A|GlcNI-C2-C12:0|GlcNI-C3-C10:0|GlcNII-C2prime-C12:0|GlcNII-C3prime-C10:0-secondary-C16:0|GlcNII-C1prime-AraN [extracellular] → H+ [periplasm] + Pseudomonas aeruginosa LPS common antigen||modified Lipid A|GlcNI-C2-C12:0|GlcNI-C3|GlcNII-C2prime-C12:0|GlcNII-C3prime-C10:0-secondary-C16:0|GlcNII-C1prime-AraN [extracellular] + (R)-3-hydroxydecanoate [periplasm]
   Genes: pagL [PA4661]
   Note: PROTEIN_ASSOCIATION: PagL
PROTEIN_CLASS: 3.1.-.-
SOURCE: Curation
DGR: null
DGR_ERROR: null
KEGG: null
METACYC: null
BIGG: null
IMO1056: null
KEGG_PATHWAY: null
METACYC_PATHWAY: null
MODELSEED_PATHWAY: null
REFERENCES: null

709. Lipid A GlcNII C3-prime palmitoyltransferase (PG, outer leaflet of ourter membrane)
   Phosphatidylglycerol dihexadecanoyl [periplasm] + Pseudomonas aeruginosa LPS common antigen||modified Lipid A|GlcNI-C2-C12:0|GlcNI-C3-C10:0|GlcNII-C2prime-C12:0|GlcNII-C3prime-C10:0|GlcNII-C1prime-AraN [extracellular] → 2-Acyl-sn-glycero-3-phosphoglycerol hexadecanoyl [periplasm] + Pseudomonas aeruginosa LPS common antigen||modified Lipid A|GlcNI-C2-C12:0|GlcNI-C3-C10:0|GlcNII-C2prime-C12:0|GlcNII-C3prime-C10:0-secondary-C16:0|GlcNII-C1prime-AraN [extracellular]
   Genes: PA1343
   Note: PROTEIN_ASSOCIATION: PagP
PROTEIN_CLASS: 2.3.1.-
SOURCE: Curation
DGR: null
DGR_ERROR: null
KEGG: null
METACYC: null
BIGG: null
IMO1056: null
KEGG_PATHWAY: null
METACYC_PATHWAY: null
MODELSEED_PATHWAY: null
REFERENCES: null

710. Lipid A GlcNII C3-prime palmitoyltransferase (PC, outer leaflet of ourter membrane)
   Pseudomonas aeruginosa LPS common antigen||modified Lipid A|GlcNI-C2-C12:0|GlcNI-C3-C10:0|GlcNII-C2prime-C12:0|GlcNII-C3prime-C10:0|GlcNII-C1prime-AraN [extracellular] + 1,2-Dihexadecanoyl-sn-glycero-3-phosphocholine [periplasm] → Pseudomonas aeruginosa LPS common antigen||modified Lipid A|GlcNI-C2-C12:0|GlcNI-C3-C10:0|GlcNII-C2prime-C12:0|GlcNII-C3prime-C10:0-secondary-C16:0|GlcNII-C1prime-AraN [extracellular] + 2-Acyl-sn-glycero-3-phosphocholine hexadecanoyl [periplasm]
   Genes: PA1343
   Note: PROTEIN_ASSOCIATION: PagP
PROTEIN_CLASS: 2.3.1.-
SOURCE: Curation
DGR: null
DGR_ERROR: null
KEGG: null
METACYC: null
BIGG: null
IMO1056: null
KEGG_PATHWAY: null
METACYC_PATHWAY: null
MODELSEED_PATHWAY: null
REFERENCES: null

711. Lipid A GlcNII C3-prime palmitoyltransferase (PE, outer leaflet of ourter membrane)
   phosphatidylethanolamine dihexadecanoyl [periplasm] + Pseudomonas aeruginosa LPS common antigen||modified Lipid A|GlcNI-C2-C12:0|GlcNI-C3-C10:0|GlcNII-C2prime-C12:0-secondary-C12:0|GlcNII-C3prime-C10:0|GlcNII-C1prime-AraN [extracellular] → 2-Acyl-sn-glycero-3-phosphoethanolamine (n-C16:0) [periplasm] + Pseudomonas aeruginosa LPS common antigen||modified Lipid A|GlcNI-C2-C12:0|GlcNI-C3-C10:0|GlcNII-C2prime-C12:0-secondary-C12:0|GlcNII-C3prime-C10:0-secondary-C16:0|GlcNII-C1prime-AraN [extracellular]
   Genes: PA1343
   Note: PROTEIN_ASSOCIATION: PagP
PROTEIN_CLASS: 2.3.1.-
SOURCE: Curation
DGR: null
DGR_ERROR: null
KEGG: null
METACYC: null
BIGG: null
IMO1056: null
KEGG_PATHWAY: null
METACYC_PATHWAY: null
MODELSEED_PATHWAY: null
REFERENCES: null

712. Lipid A GlcNI C3 C10:0(3-OH) hydrolysis
   H2O [periplasm] + Pseudomonas aeruginosa LPS common antigen||modified Lipid A|GlcNI-C2-C12:0|GlcNI-C3-C10:0|GlcNII-C2prime-C12:0-secondary-C12:0|GlcNII-C3prime-C10:0-secondary-C16:0|GlcNII-C1prime-AraN [extracellular] → H+ [periplasm] + Pseudomonas aeruginosa LPS common antigen||modified Lipid A|GlcNI-C2-C12:0|GlcNI-C3|GlcNII-C2prime-C12:0-secondary-C12:0|GlcNII-C3prime-C10:0-secondary-C16:0|GlcNII-C1prime-AraN [extracellular] + (R)-3-hydroxydecanoate [periplasm]
   Genes: pagL [PA4661]
   Note: PROTEIN_ASSOCIATION: PagL
PROTEIN_CLASS: 3.1.-.-
SOURCE: Curation
DGR: null
DGR_ERROR: null
KEGG: null
METACYC: null
BIGG: null
IMO1056: null
KEGG_PATHWAY: null
METACYC_PATHWAY: null
MODELSEED_PATHWAY: null
REFERENCES: null

713. Lipid A GlcNII C3-prime palmitoyltransferase (PG, outer leaflet of ourter membrane)
   Phosphatidylglycerol dihexadecanoyl [periplasm] + Pseudomonas aeruginosa LPS common antigen||modified Lipid A|GlcNI-C2-C12:0|GlcNI-C3-C10:0|GlcNII-C2prime-C12:0-secondary-C12:0|GlcNII-C3prime-C10:0|GlcNII-C1prime-AraN [extracellular] → 2-Acyl-sn-glycero-3-phosphoglycerol hexadecanoyl [periplasm] + Pseudomonas aeruginosa LPS common antigen||modified Lipid A|GlcNI-C2-C12:0|GlcNI-C3-C10:0|GlcNII-C2prime-C12:0-secondary-C12:0|GlcNII-C3prime-C10:0-secondary-C16:0|GlcNII-C1prime-AraN [extracellular]
   Genes: PA1343
   Note: PROTEIN_ASSOCIATION: PagP
PROTEIN_CLASS: 2.3.1.-
SOURCE: Curation
DGR: null
DGR_ERROR: null
KEGG: null
METACYC: null
BIGG: null
IMO1056: null
KEGG_PATHWAY: null
METACYC_PATHWAY: null
MODELSEED_PATHWAY: null
REFERENCES: null

714. Lipid A GlcNII C3-prime palmitoyltransferase (PC, outer leaflet of ourter membrane)
   Pseudomonas aeruginosa LPS common antigen||modified Lipid A|GlcNI-C2-C12:0|GlcNI-C3-C10:0|GlcNII-C2prime-C12:0-secondary-C12:0|GlcNII-C3prime-C10:0|GlcNII-C1prime-AraN [extracellular] + 1,2-Dihexadecanoyl-sn-glycero-3-phosphocholine [periplasm] → Pseudomonas aeruginosa LPS common antigen||modified Lipid A|GlcNI-C2-C12:0|GlcNI-C3-C10:0|GlcNII-C2prime-C12:0-secondary-C12:0|GlcNII-C3prime-C10:0-secondary-C16:0|GlcNII-C1prime-AraN [extracellular] + 2-Acyl-sn-glycero-3-phosphocholine hexadecanoyl [periplasm]
   Genes: PA1343
   Note: PROTEIN_ASSOCIATION: PagP
PROTEIN_CLASS: 2.3.1.-
SOURCE: Curation
DGR: null
DGR_ERROR: null
KEGG: null
METACYC: null
BIGG: null
IMO1056: null
KEGG_PATHWAY: null
METACYC_PATHWAY: null
MODELSEED_PATHWAY: null
REFERENCES: null

715. Lipid A GlcNII C3-prime palmitoyltransferase (PE, outer leaflet of ourter membrane)
   phosphatidylethanolamine dihexadecanoyl [periplasm] + Pseudomonas aeruginosa LPS common antigen||modified Lipid A|GlcNI-C2-C12:0|GlcNI-C3-C10:0|GlcNII-C2prime-C12:0-secondary-C12:0|GlcNII-C3prime-C10:0|no AraN [extracellular] → 2-Acyl-sn-glycero-3-phosphoethanolamine (n-C16:0) [periplasm] + Pseudomonas aeruginosa LPS common antigen||modified Lipid A|GlcNI-C2-C12:0|GlcNI-C3-C10:0|GlcNII-C2prime-C12:0-secondary-C12:0|GlcNII-C3prime-C10:0-secondary-C16:0|no AraN [extracellular]
   Genes: PA1343
   Note: PROTEIN_ASSOCIATION: PagP
PROTEIN_CLASS: 2.3.1.-
SOURCE: Curation
DGR: null
DGR_ERROR: null
KEGG: null
METACYC: null
BIGG: null
IMO1056: null
KEGG_PATHWAY: null
METACYC_PATHWAY: null
MODELSEED_PATHWAY: null
REFERENCES: null

716. Lipid A GlcNI C3 C10:0(3-OH) hydrolysis
   H2O [periplasm] + Pseudomonas aeruginosa LPS common antigen||modified Lipid A|GlcNI-C2-C12:0|GlcNI-C3-C10:0|GlcNII-C2prime-C12:0-secondary-C12:0|GlcNII-C3prime-C10:0-secondary-C16:0|no AraN [extracellular] → H+ [periplasm] + Pseudomonas aeruginosa LPS common antigen||modified Lipid A|GlcNI-C2-C12:0|GlcNI-C3|GlcNII-C2prime-C12:0-secondary-C12:0|GlcNII-C3prime-C10:0-secondary-C16:0|no AraN [extracellular] + (R)-3-hydroxydecanoate [periplasm]
   Genes: pagL [PA4661]
   Note: PROTEIN_ASSOCIATION: PagL
PROTEIN_CLASS: 3.1.-.-
SOURCE: Curation
DGR: null
DGR_ERROR: null
KEGG: null
METACYC: null
BIGG: null
IMO1056: null
KEGG_PATHWAY: null
METACYC_PATHWAY: null
MODELSEED_PATHWAY: null
REFERENCES: null

717. Lipid A GlcNII C3-prime palmitoyltransferase (PG, outer leaflet of ourter membrane)
   Phosphatidylglycerol dihexadecanoyl [periplasm] + Pseudomonas aeruginosa LPS common antigen||modified Lipid A|GlcNI-C2-C12:0|GlcNI-C3-C10:0|GlcNII-C2prime-C12:0-secondary-C12:0|GlcNII-C3prime-C10:0|no AraN [extracellular] → 2-Acyl-sn-glycero-3-phosphoglycerol hexadecanoyl [periplasm] + Pseudomonas aeruginosa LPS common antigen||modified Lipid A|GlcNI-C2-C12:0|GlcNI-C3-C10:0|GlcNII-C2prime-C12:0-secondary-C12:0|GlcNII-C3prime-C10:0-secondary-C16:0|no AraN [extracellular]
   Genes: PA1343
   Note: PROTEIN_ASSOCIATION: PagP
PROTEIN_CLASS: 2.3.1.-
SOURCE: Curation
DGR: null
DGR_ERROR: null
KEGG: null
METACYC: null
BIGG: null
IMO1056: null
KEGG_PATHWAY: null
METACYC_PATHWAY: null
MODELSEED_PATHWAY: null
REFERENCES: null

718. Lipid A GlcNII C3-prime palmitoyltransferase (PC, outer leaflet of ourter membrane)
   Pseudomonas aeruginosa LPS common antigen||modified Lipid A|GlcNI-C2-C12:0|GlcNI-C3-C10:0|GlcNII-C2prime-C12:0-secondary-C12:0|GlcNII-C3prime-C10:0|no AraN [extracellular] + 1,2-Dihexadecanoyl-sn-glycero-3-phosphocholine [periplasm] → Pseudomonas aeruginosa LPS common antigen||modified Lipid A|GlcNI-C2-C12:0|GlcNI-C3-C10:0|GlcNII-C2prime-C12:0-secondary-C12:0|GlcNII-C3prime-C10:0-secondary-C16:0|no AraN [extracellular] + 2-Acyl-sn-glycero-3-phosphocholine hexadecanoyl [periplasm]
   Genes: PA1343
   Note: PROTEIN_ASSOCIATION: PagP
PROTEIN_CLASS: 2.3.1.-
SOURCE: Curation
DGR: null
DGR_ERROR: null
KEGG: null
METACYC: null
BIGG: null
IMO1056: null
KEGG_PATHWAY: null
METACYC_PATHWAY: null
MODELSEED_PATHWAY: null
REFERENCES: null

719. Lipid A GlcNII C3-prime palmitoyltransferase (PE, outer leaflet of ourter membrane)
   phosphatidylethanolamine dihexadecanoyl [periplasm] + Pseudomonas aeruginosa LPS common antigen||modified Lipid A|GlcNI-C2-C12:0-secondary-C12:0|GlcNI-C3-C10:0|GlcNII-C2prime-C12:0-secondary-C12:0|GlcNII-C3prime-C10:0|GlcNI-C1-AraN GlcNII-C1prime-AraN [extracellular] → 2-Acyl-sn-glycero-3-phosphoethanolamine (n-C16:0) [periplasm] + Pseudomonas aeruginosa LPS common antigen||modified Lipid A|GlcNI-C2-C12:0-secondary-C12:0|GlcNI-C3-C10:0|GlcNII-C2prime-C12:0-secondary-C12:0|GlcNII-C3prime-C10:0-secondary-C16:0|GlcNI-C1-AraN GlcNII-C1prime-AraN [extracellular]
   Genes: PA1343
   Note: PROTEIN_ASSOCIATION: PagP
PROTEIN_CLASS: 2.3.1.-
SOURCE: Curation
DGR: null
DGR_ERROR: null
KEGG: null
METACYC: null
BIGG: null
IMO1056: null
KEGG_PATHWAY: null
METACYC_PATHWAY: null
MODELSEED_PATHWAY: null
REFERENCES: null

720. Lipid A GlcNI C3 C10:0(3-OH) hydrolysis
   H2O [periplasm] + Pseudomonas aeruginosa LPS common antigen||modified Lipid A|GlcNI-C2-C12:0-secondary-C12:0|GlcNI-C3-C10:0|GlcNII-C2prime-C12:0-secondary-C12:0|GlcNII-C3prime-C10:0-secondary-C16:0|GlcNI-C1-AraN GlcNII-C1prime-AraN [extracellular] → H+ [periplasm] + Pseudomonas aeruginosa LPS common antigen||modified Lipid A|GlcNI-C2-C12:0-secondary-C12:0|GlcNI-C3|GlcNII-C2prime-C12:0-secondary-C12:0|GlcNII-C3prime-C10:0-secondary-C16:0|GlcNI-C1-AraN GlcNII-C1prime-AraN [extracellular] + (R)-3-hydroxydecanoate [periplasm]
   Genes: pagL [PA4661]
   Note: PROTEIN_ASSOCIATION: PagL
PROTEIN_CLASS: 3.1.-.-
SOURCE: Curation
DGR: null
DGR_ERROR: null
KEGG: null
METACYC: null
BIGG: null
IMO1056: null
KEGG_PATHWAY: null
METACYC_PATHWAY: null
MODELSEED_PATHWAY: null
REFERENCES: null

721. Lipid A GlcNII C3-prime palmitoyltransferase (PG, outer leaflet of ourter membrane)
   Phosphatidylglycerol dihexadecanoyl [periplasm] + Pseudomonas aeruginosa LPS common antigen||modified Lipid A|GlcNI-C2-C12:0-secondary-C12:0|GlcNI-C3-C10:0|GlcNII-C2prime-C12:0-secondary-C12:0|GlcNII-C3prime-C10:0|GlcNI-C1-AraN GlcNII-C1prime-AraN [extracellular] → 2-Acyl-sn-glycero-3-phosphoglycerol hexadecanoyl [periplasm] + Pseudomonas aeruginosa LPS common antigen||modified Lipid A|GlcNI-C2-C12:0-secondary-C12:0|GlcNI-C3-C10:0|GlcNII-C2prime-C12:0-secondary-C12:0|GlcNII-C3prime-C10:0-secondary-C16:0|GlcNI-C1-AraN GlcNII-C1prime-AraN [extracellular]
   Genes: PA1343
   Note: PROTEIN_ASSOCIATION: PagP
PROTEIN_CLASS: 2.3.1.-
SOURCE: Curation
DGR: null
DGR_ERROR: null
KEGG: null
METACYC: null
BIGG: null
IMO1056: null
KEGG_PATHWAY: null
METACYC_PATHWAY: null
MODELSEED_PATHWAY: null
REFERENCES: null

722. Lipid A GlcNII C3-prime palmitoyltransferase (PC, outer leaflet of ourter membrane)
   Pseudomonas aeruginosa LPS common antigen||modified Lipid A|GlcNI-C2-C12:0-secondary-C12:0|GlcNI-C3-C10:0|GlcNII-C2prime-C12:0-secondary-C12:0|GlcNII-C3prime-C10:0|GlcNI-C1-AraN GlcNII-C1prime-AraN [extracellular] + 1,2-Dihexadecanoyl-sn-glycero-3-phosphocholine [periplasm] → Pseudomonas aeruginosa LPS common antigen||modified Lipid A|GlcNI-C2-C12:0-secondary-C12:0|GlcNI-C3-C10:0|GlcNII-C2prime-C12:0-secondary-C12:0|GlcNII-C3prime-C10:0-secondary-C16:0|GlcNI-C1-AraN GlcNII-C1prime-AraN [extracellular] + 2-Acyl-sn-glycero-3-phosphocholine hexadecanoyl [periplasm]
   Genes: PA1343
   Note: PROTEIN_ASSOCIATION: PagP
PROTEIN_CLASS: 2.3.1.-
SOURCE: Curation
DGR: null
DGR_ERROR: null
KEGG: null
METACYC: null
BIGG: null
IMO1056: null
KEGG_PATHWAY: null
METACYC_PATHWAY: null
MODELSEED_PATHWAY: null
REFERENCES: null

723. Lipid A GlcNII C3-prime palmitoyltransferase (PE, outer leaflet of ourter membrane)
   phosphatidylethanolamine dihexadecanoyl [periplasm] + Pseudomonas aeruginosa LPS common antigen||modified Lipid A|GlcNI-C2-C12:0|GlcNI-C3-C10:0|GlcNII-C2prime-C12:0-secondary-C12:0|GlcNII-C3prime-C10:0|GlcNI-C1-AraN GlcNII-C1prime-AraN [extracellular] → 2-Acyl-sn-glycero-3-phosphoethanolamine (n-C16:0) [periplasm] + Pseudomonas aeruginosa LPS common antigen||modified Lipid A|GlcNI-C2-C12:0|GlcNI-C3-C10:0|GlcNII-C2prime-C12:0-secondary-C12:0|GlcNII-C3prime-C10:0-secondary-C16:0|GlcNI-C1-AraN GlcNII-C1prime-AraN [extracellular]
   Genes: PA1343
   Note: PROTEIN_ASSOCIATION: PagP
PROTEIN_CLASS: 2.3.1.-
SOURCE: Curation
DGR: null
DGR_ERROR: null
KEGG: null
METACYC: null
BIGG: null
IMO1056: null
KEGG_PATHWAY: null
METACYC_PATHWAY: null
MODELSEED_PATHWAY: null
REFERENCES: null

724. Lipid A GlcNI C3 C10:0(3-OH) hydrolysis
   H2O [periplasm] + Pseudomonas aeruginosa LPS common antigen||modified Lipid A|GlcNI-C2-C12:0|GlcNI-C3-C10:0|GlcNII-C2prime-C12:0-secondary-C12:0|GlcNII-C3prime-C10:0-secondary-C16:0|GlcNI-C1-AraN GlcNII-C1prime-AraN [extracellular] → H+ [periplasm] + Pseudomonas aeruginosa LPS common antigen||modified Lipid A|GlcNI-C2-C12:0|GlcNI-C3|GlcNII-C2prime-C12:0-secondary-C12:0|GlcNII-C3prime-C10:0-secondary-C16:0|GlcNI-C1-AraN GlcNII-C1prime-AraN [extracellular] + (R)-3-hydroxydecanoate [periplasm]
   Genes: pagL [PA4661]
   Note: PROTEIN_ASSOCIATION: PagL
PROTEIN_CLASS: 3.1.-.-
SOURCE: Curation
DGR: null
DGR_ERROR: null
KEGG: null
METACYC: null
BIGG: null
IMO1056: null
KEGG_PATHWAY: null
METACYC_PATHWAY: null
MODELSEED_PATHWAY: null
REFERENCES: null

725. Lipid A GlcNII C3-prime palmitoyltransferase (PG, outer leaflet of ourter membrane)
   Phosphatidylglycerol dihexadecanoyl [periplasm] + Pseudomonas aeruginosa LPS common antigen||modified Lipid A|GlcNI-C2-C12:0|GlcNI-C3-C10:0|GlcNII-C2prime-C12:0-secondary-C12:0|GlcNII-C3prime-C10:0|GlcNI-C1-AraN GlcNII-C1prime-AraN [extracellular] → 2-Acyl-sn-glycero-3-phosphoglycerol hexadecanoyl [periplasm] + Pseudomonas aeruginosa LPS common antigen||modified Lipid A|GlcNI-C2-C12:0|GlcNI-C3-C10:0|GlcNII-C2prime-C12:0-secondary-C12:0|GlcNII-C3prime-C10:0-secondary-C16:0|GlcNI-C1-AraN GlcNII-C1prime-AraN [extracellular]
   Genes: PA1343
   Note: PROTEIN_ASSOCIATION: PagP
PROTEIN_CLASS: 2.3.1.-
SOURCE: Curation
DGR: null
DGR_ERROR: null
KEGG: null
METACYC: null
BIGG: null
IMO1056: null
KEGG_PATHWAY: null
METACYC_PATHWAY: null
MODELSEED_PATHWAY: null
REFERENCES: null

726. Lipid A GlcNII C3-prime palmitoyltransferase (PC, outer leaflet of ourter membrane)
   Pseudomonas aeruginosa LPS common antigen||modified Lipid A|GlcNI-C2-C12:0|GlcNI-C3-C10:0|GlcNII-C2prime-C12:0-secondary-C12:0|GlcNII-C3prime-C10:0|GlcNI-C1-AraN GlcNII-C1prime-AraN [extracellular] + 1,2-Dihexadecanoyl-sn-glycero-3-phosphocholine [periplasm] → Pseudomonas aeruginosa LPS common antigen||modified Lipid A|GlcNI-C2-C12:0|GlcNI-C3-C10:0|GlcNII-C2prime-C12:0-secondary-C12:0|GlcNII-C3prime-C10:0-secondary-C16:0|GlcNI-C1-AraN GlcNII-C1prime-AraN [extracellular] + 2-Acyl-sn-glycero-3-phosphocholine hexadecanoyl [periplasm]
   Genes: PA1343
   Note: PROTEIN_ASSOCIATION: PagP
PROTEIN_CLASS: 2.3.1.-
SOURCE: Curation
DGR: null
DGR_ERROR: null
KEGG: null
METACYC: null
BIGG: null
IMO1056: null
KEGG_PATHWAY: null
METACYC_PATHWAY: null
MODELSEED_PATHWAY: null
REFERENCES: null

727. Lipid A GlcNII C3-prime palmitoyltransferase (PE, outer leaflet of ourter membrane)
   phosphatidylethanolamine dihexadecanoyl [periplasm] + Pseudomonas aeruginosa LPS common antigen||modified Lipid A|GlcNI-C2-C12:0-secondary-C12:0|GlcNI-C3-C10:0|GlcNII-C2prime-C12:0|GlcNII-C3prime-C10:0|GlcNI-C1-AraN [extracellular] → 2-Acyl-sn-glycero-3-phosphoethanolamine (n-C16:0) [periplasm] + Pseudomonas aeruginosa LPS common antigen||modified Lipid A|GlcNI-C2-C12:0-secondary-C12:0|GlcNI-C3-C10:0|GlcNII-C2prime-C12:0|GlcNII-C3prime-C10:0-secondary-C16:0|GlcNI-C1-AraN [extracellular]
   Genes: PA1343
   Note: PROTEIN_ASSOCIATION: PagP
PROTEIN_CLASS: 2.3.1.-
SOURCE: Curation
DGR: null
DGR_ERROR: null
KEGG: null
METACYC: null
BIGG: null
IMO1056: null
KEGG_PATHWAY: null
METACYC_PATHWAY: null
MODELSEED_PATHWAY: null
REFERENCES: null

728. Lipid A GlcNI C3 C10:0(3-OH) hydrolysis
   H2O [periplasm] + Pseudomonas aeruginosa LPS common antigen||modified Lipid A|GlcNI-C2-C12:0-secondary-C12:0|GlcNI-C3-C10:0|GlcNII-C2prime-C12:0|GlcNII-C3prime-C10:0-secondary-C16:0|GlcNI-C1-AraN [extracellular] → H+ [periplasm] + Pseudomonas aeruginosa LPS common antigen||modified Lipid A|GlcNI-C2-C12:0-secondary-C12:0|GlcNI-C3|GlcNII-C2prime-C12:0|GlcNII-C3prime-C10:0-secondary-C16:0|GlcNI-C1-AraN [extracellular] + (R)-3-hydroxydecanoate [periplasm]
   Genes: pagL [PA4661]
   Note: PROTEIN_ASSOCIATION: PagL
PROTEIN_CLASS: 3.1.-.-
SOURCE: Curation
DGR: null
DGR_ERROR: null
KEGG: null
METACYC: null
BIGG: null
IMO1056: null
KEGG_PATHWAY: null
METACYC_PATHWAY: null
MODELSEED_PATHWAY: null
REFERENCES: null

729. Lipid A GlcNII C3-prime palmitoyltransferase (PG, outer leaflet of ourter membrane)
   Phosphatidylglycerol dihexadecanoyl [periplasm] + Pseudomonas aeruginosa LPS common antigen||modified Lipid A|GlcNI-C2-C12:0-secondary-C12:0|GlcNI-C3-C10:0|GlcNII-C2prime-C12:0|GlcNII-C3prime-C10:0|GlcNI-C1-AraN [extracellular] → 2-Acyl-sn-glycero-3-phosphoglycerol hexadecanoyl [periplasm] + Pseudomonas aeruginosa LPS common antigen||modified Lipid A|GlcNI-C2-C12:0-secondary-C12:0|GlcNI-C3-C10:0|GlcNII-C2prime-C12:0|GlcNII-C3prime-C10:0-secondary-C16:0|GlcNI-C1-AraN [extracellular]
   Genes: PA1343
   Note: PROTEIN_ASSOCIATION: PagP
PROTEIN_CLASS: 2.3.1.-
SOURCE: Curation
DGR: null
DGR_ERROR: null
KEGG: null
METACYC: null
BIGG: null
IMO1056: null
KEGG_PATHWAY: null
METACYC_PATHWAY: null
MODELSEED_PATHWAY: null
REFERENCES: null

730. Lipid A GlcNII C3-prime palmitoyltransferase (PC, outer leaflet of ourter membrane)
   Pseudomonas aeruginosa LPS common antigen||modified Lipid A|GlcNI-C2-C12:0-secondary-C12:0|GlcNI-C3-C10:0|GlcNII-C2prime-C12:0|GlcNII-C3prime-C10:0|GlcNI-C1-AraN [extracellular] + 1,2-Dihexadecanoyl-sn-glycero-3-phosphocholine [periplasm] → Pseudomonas aeruginosa LPS common antigen||modified Lipid A|GlcNI-C2-C12:0-secondary-C12:0|GlcNI-C3-C10:0|GlcNII-C2prime-C12:0|GlcNII-C3prime-C10:0-secondary-C16:0|GlcNI-C1-AraN [extracellular] + 2-Acyl-sn-glycero-3-phosphocholine hexadecanoyl [periplasm]
   Genes: PA1343
   Note: PROTEIN_ASSOCIATION: PagP
PROTEIN_CLASS: 2.3.1.-
SOURCE: Curation
DGR: null
DGR_ERROR: null
KEGG: null
METACYC: null
BIGG: null
IMO1056: null
KEGG_PATHWAY: null
METACYC_PATHWAY: null
MODELSEED_PATHWAY: null
REFERENCES: null

731. Lipid A GlcNII C3-prime palmitoyltransferase (PE, outer leaflet of ourter membrane)
   phosphatidylethanolamine dihexadecanoyl [periplasm] + Pseudomonas aeruginosa LPS common antigen||modified Lipid A|GlcNI-C2-C12:0-secondary-C12:0|GlcNI-C3-C10:0|GlcNII-C2prime-C12:0-secondary-C12:0|GlcNII-C3prime-C10:0|GlcNI-C1-AraN [extracellular] → 2-Acyl-sn-glycero-3-phosphoethanolamine (n-C16:0) [periplasm] + Pseudomonas aeruginosa LPS common antigen||modified Lipid A|GlcNI-C2-C12:0-secondary-C12:0|GlcNI-C3-C10:0|GlcNII-C2prime-C12:0-secondary-C12:0|GlcNII-C3prime-C10:0-secondary-C16:0|GlcNI-C1-AraN [extracellular]
   Genes: PA1343
   Note: PROTEIN_ASSOCIATION: PagP
PROTEIN_CLASS: 2.3.1.-
SOURCE: Curation
DGR: null
DGR_ERROR: null
KEGG: null
METACYC: null
BIGG: null
IMO1056: null
KEGG_PATHWAY: null
METACYC_PATHWAY: null
MODELSEED_PATHWAY: null
REFERENCES: null

732. Lipid A GlcNI C3 C10:0(3-OH) hydrolysis
   H2O [periplasm] + Pseudomonas aeruginosa LPS common antigen||modified Lipid A|GlcNI-C2-C12:0-secondary-C12:0|GlcNI-C3-C10:0|GlcNII-C2prime-C12:0-secondary-C12:0|GlcNII-C3prime-C10:0-secondary-C16:0|GlcNI-C1-AraN [extracellular] → H+ [periplasm] + Pseudomonas aeruginosa LPS common antigen||modified Lipid A|GlcNI-C2-C12:0-secondary-C12:0|GlcNI-C3|GlcNII-C2prime-C12:0-secondary-C12:0|GlcNII-C3prime-C10:0-secondary-C16:0|GlcNI-C1-AraN [extracellular] + (R)-3-hydroxydecanoate [periplasm]
   Genes: pagL [PA4661]
   Note: PROTEIN_ASSOCIATION: PagL
PROTEIN_CLASS: 3.1.-.-
SOURCE: Curation
DGR: null
DGR_ERROR: null
KEGG: null
METACYC: null
BIGG: null
IMO1056: null
KEGG_PATHWAY: null
METACYC_PATHWAY: null
MODELSEED_PATHWAY: null
REFERENCES: null

733. Lipid A GlcNII C3-prime palmitoyltransferase (PG, outer leaflet of ourter membrane)
   Phosphatidylglycerol dihexadecanoyl [periplasm] + Pseudomonas aeruginosa LPS common antigen||modified Lipid A|GlcNI-C2-C12:0-secondary-C12:0|GlcNI-C3-C10:0|GlcNII-C2prime-C12:0-secondary-C12:0|GlcNII-C3prime-C10:0|GlcNI-C1-AraN [extracellular] → 2-Acyl-sn-glycero-3-phosphoglycerol hexadecanoyl [periplasm] + Pseudomonas aeruginosa LPS common antigen||modified Lipid A|GlcNI-C2-C12:0-secondary-C12:0|GlcNI-C3-C10:0|GlcNII-C2prime-C12:0-secondary-C12:0|GlcNII-C3prime-C10:0-secondary-C16:0|GlcNI-C1-AraN [extracellular]
   Genes: PA1343
   Note: PROTEIN_ASSOCIATION: PagP
PROTEIN_CLASS: 2.3.1.-
SOURCE: Curation
DGR: null
DGR_ERROR: null
KEGG: null
METACYC: null
BIGG: null
IMO1056: null
KEGG_PATHWAY: null
METACYC_PATHWAY: null
MODELSEED_PATHWAY: null
REFERENCES: null

734. Lipid A GlcNII C3-prime palmitoyltransferase (PC, outer leaflet of ourter membrane)
   Pseudomonas aeruginosa LPS common antigen||modified Lipid A|GlcNI-C2-C12:0-secondary-C12:0|GlcNI-C3-C10:0|GlcNII-C2prime-C12:0-secondary-C12:0|GlcNII-C3prime-C10:0|GlcNI-C1-AraN [extracellular] + 1,2-Dihexadecanoyl-sn-glycero-3-phosphocholine [periplasm] → Pseudomonas aeruginosa LPS common antigen||modified Lipid A|GlcNI-C2-C12:0-secondary-C12:0|GlcNI-C3-C10:0|GlcNII-C2prime-C12:0-secondary-C12:0|GlcNII-C3prime-C10:0-secondary-C16:0|GlcNI-C1-AraN [extracellular] + 2-Acyl-sn-glycero-3-phosphocholine hexadecanoyl [periplasm]
   Genes: PA1343
   Note: PROTEIN_ASSOCIATION: PagP
PROTEIN_CLASS: 2.3.1.-
SOURCE: Curation
DGR: null
DGR_ERROR: null
KEGG: null
METACYC: null
BIGG: null
IMO1056: null
KEGG_PATHWAY: null
METACYC_PATHWAY: null
MODELSEED_PATHWAY: null
REFERENCES: null

735. Lipid A GlcNII C3-prime palmitoyltransferase (PE, outer leaflet of ourter membrane)
   phosphatidylethanolamine dihexadecanoyl [periplasm] + Pseudomonas aeruginosa LPS common antigen||modified Lipid A|GlcNI-C2-C12:0|GlcNI-C3-C10:0|GlcNII-C2prime-C12:0|GlcNII-C3prime-C10:0|GlcNI-C1-AraN GlcNII-C1prime-AraN [extracellular] → 2-Acyl-sn-glycero-3-phosphoethanolamine (n-C16:0) [periplasm] + Pseudomonas aeruginosa LPS common antigen||modified Lipid A|GlcNI-C2-C12:0|GlcNI-C3-C10:0|GlcNII-C2prime-C12:0|GlcNII-C3prime-C10:0-secondary-C16:0|GlcNI-C1-AraN GlcNII-C1prime-AraN [extracellular]
   Genes: PA1343
   Note: PROTEIN_ASSOCIATION: PagP
PROTEIN_CLASS: 2.3.1.-
SOURCE: Curation
DGR: null
DGR_ERROR: null
KEGG: null
METACYC: null
BIGG: null
IMO1056: null
KEGG_PATHWAY: null
METACYC_PATHWAY: null
MODELSEED_PATHWAY: null
REFERENCES: null

736. Lipid A GlcNI C3 C10:0(3-OH) hydrolysis
   H2O [periplasm] + Pseudomonas aeruginosa LPS common antigen||modified Lipid A|GlcNI-C2-C12:0|GlcNI-C3-C10:0|GlcNII-C2prime-C12:0|GlcNII-C3prime-C10:0-secondary-C16:0|GlcNI-C1-AraN GlcNII-C1prime-AraN [extracellular] → H+ [periplasm] + Pseudomonas aeruginosa LPS common antigen||modified Lipid A|GlcNI-C2-C12:0|GlcNI-C3|GlcNII-C2prime-C12:0|GlcNII-C3prime-C10:0-secondary-C16:0|GlcNI-C1-AraN GlcNII-C1prime-AraN [extracellular] + (R)-3-hydroxydecanoate [periplasm]
   Genes: pagL [PA4661]
   Note: PROTEIN_ASSOCIATION: PagL
PROTEIN_CLASS: 3.1.-.-
SOURCE: Curation
DGR: null
DGR_ERROR: null
KEGG: null
METACYC: null
BIGG: null
IMO1056: null
KEGG_PATHWAY: null
METACYC_PATHWAY: null
MODELSEED_PATHWAY: null
REFERENCES: null

737. Lipid A GlcNII C3-prime palmitoyltransferase (PG, outer leaflet of ourter membrane)
   Phosphatidylglycerol dihexadecanoyl [periplasm] + Pseudomonas aeruginosa LPS common antigen||modified Lipid A|GlcNI-C2-C12:0|GlcNI-C3-C10:0|GlcNII-C2prime-C12:0|GlcNII-C3prime-C10:0|GlcNI-C1-AraN GlcNII-C1prime-AraN [extracellular] → 2-Acyl-sn-glycero-3-phosphoglycerol hexadecanoyl [periplasm] + Pseudomonas aeruginosa LPS common antigen||modified Lipid A|GlcNI-C2-C12:0|GlcNI-C3-C10:0|GlcNII-C2prime-C12:0|GlcNII-C3prime-C10:0-secondary-C16:0|GlcNI-C1-AraN GlcNII-C1prime-AraN [extracellular]
   Genes: PA1343
   Note: PROTEIN_ASSOCIATION: PagP
PROTEIN_CLASS: 2.3.1.-
SOURCE: Curation
DGR: null
DGR_ERROR: null
KEGG: null
METACYC: null
BIGG: null
IMO1056: null
KEGG_PATHWAY: null
METACYC_PATHWAY: null
MODELSEED_PATHWAY: null
REFERENCES: null

738. Lipid A GlcNII C3-prime palmitoyltransferase (PC, outer leaflet of ourter membrane)
   Pseudomonas aeruginosa LPS common antigen||modified Lipid A|GlcNI-C2-C12:0|GlcNI-C3-C10:0|GlcNII-C2prime-C12:0|GlcNII-C3prime-C10:0|GlcNI-C1-AraN GlcNII-C1prime-AraN [extracellular] + 1,2-Dihexadecanoyl-sn-glycero-3-phosphocholine [periplasm] → Pseudomonas aeruginosa LPS common antigen||modified Lipid A|GlcNI-C2-C12:0|GlcNI-C3-C10:0|GlcNII-C2prime-C12:0|GlcNII-C3prime-C10:0-secondary-C16:0|GlcNI-C1-AraN GlcNII-C1prime-AraN [extracellular] + 2-Acyl-sn-glycero-3-phosphocholine hexadecanoyl [periplasm]
   Genes: PA1343
   Note: PROTEIN_ASSOCIATION: PagP
PROTEIN_CLASS: 2.3.1.-
SOURCE: Curation
DGR: null
DGR_ERROR: null
KEGG: null
METACYC: null
BIGG: null
IMO1056: null
KEGG_PATHWAY: null
METACYC_PATHWAY: null
MODELSEED_PATHWAY: null
REFERENCES: null

739. Lipid A GlcNII C3-prime palmitoyltransferase (PE, outer leaflet of ourter membrane)
   phosphatidylethanolamine dihexadecanoyl [periplasm] + Pseudomonas aeruginosa LPS common antigen||modified Lipid A|GlcNI-C2-C12:0-secondary-C12:0|GlcNI-C3-C10:0|GlcNII-C2prime-C12:0|GlcNII-C3prime-C10:0|GlcNI-C1-AraN GlcNII-C1prime-AraN [extracellular] → 2-Acyl-sn-glycero-3-phosphoethanolamine (n-C16:0) [periplasm] + Pseudomonas aeruginosa LPS common antigen||modified Lipid A|GlcNI-C2-C12:0-secondary-C12:0|GlcNI-C3-C10:0|GlcNII-C2prime-C12:0|GlcNII-C3prime-C10:0-secondary-C16:0|GlcNI-C1-AraN GlcNII-C1prime-AraN [extracellular]
   Genes: PA1343
   Note: PROTEIN_ASSOCIATION: PagP
PROTEIN_CLASS: 2.3.1.-
SOURCE: Curation
DGR: null
DGR_ERROR: null
KEGG: null
METACYC: null
BIGG: null
IMO1056: null
KEGG_PATHWAY: null
METACYC_PATHWAY: null
MODELSEED_PATHWAY: null
REFERENCES: null

740. Lipid A GlcNI C3 C10:0(3-OH) hydrolysis
   H2O [periplasm] + Pseudomonas aeruginosa LPS common antigen||modified Lipid A|GlcNI-C2-C12:0-secondary-C12:0|GlcNI-C3-C10:0|GlcNII-C2prime-C12:0|GlcNII-C3prime-C10:0-secondary-C16:0|GlcNI-C1-AraN GlcNII-C1prime-AraN [extracellular] → H+ [periplasm] + Pseudomonas aeruginosa LPS common antigen||modified Lipid A|GlcNI-C2-C12:0-secondary-C12:0|GlcNI-C3|GlcNII-C2prime-C12:0|GlcNII-C3prime-C10:0-secondary-C16:0|GlcNI-C1-AraN GlcNII-C1prime-AraN [extracellular] + (R)-3-hydroxydecanoate [periplasm]
   Genes: pagL [PA4661]
   Note: PROTEIN_ASSOCIATION: PagL
PROTEIN_CLASS: 3.1.-.-
SOURCE: Curation
DGR: null
DGR_ERROR: null
KEGG: null
METACYC: null
BIGG: null
IMO1056: null
KEGG_PATHWAY: null
METACYC_PATHWAY: null
MODELSEED_PATHWAY: null
REFERENCES: null

741. Lipid A GlcNII C3-prime palmitoyltransferase (PG, outer leaflet of ourter membrane)
   Phosphatidylglycerol dihexadecanoyl [periplasm] + Pseudomonas aeruginosa LPS common antigen||modified Lipid A|GlcNI-C2-C12:0-secondary-C12:0|GlcNI-C3-C10:0|GlcNII-C2prime-C12:0|GlcNII-C3prime-C10:0|GlcNI-C1-AraN GlcNII-C1prime-AraN [extracellular] → 2-Acyl-sn-glycero-3-phosphoglycerol hexadecanoyl [periplasm] + Pseudomonas aeruginosa LPS common antigen||modified Lipid A|GlcNI-C2-C12:0-secondary-C12:0|GlcNI-C3-C10:0|GlcNII-C2prime-C12:0|GlcNII-C3prime-C10:0-secondary-C16:0|GlcNI-C1-AraN GlcNII-C1prime-AraN [extracellular]
   Genes: PA1343
   Note: PROTEIN_ASSOCIATION: PagP
PROTEIN_CLASS: 2.3.1.-
SOURCE: Curation
DGR: null
DGR_ERROR: null
KEGG: null
METACYC: null
BIGG: null
IMO1056: null
KEGG_PATHWAY: null
METACYC_PATHWAY: null
MODELSEED_PATHWAY: null
REFERENCES: null

742. Lipid A GlcNII C3-prime palmitoyltransferase (PC, outer leaflet of ourter membrane)
   Pseudomonas aeruginosa LPS common antigen||modified Lipid A|GlcNI-C2-C12:0-secondary-C12:0|GlcNI-C3-C10:0|GlcNII-C2prime-C12:0|GlcNII-C3prime-C10:0|GlcNI-C1-AraN GlcNII-C1prime-AraN [extracellular] + 1,2-Dihexadecanoyl-sn-glycero-3-phosphocholine [periplasm] → Pseudomonas aeruginosa LPS common antigen||modified Lipid A|GlcNI-C2-C12:0-secondary-C12:0|GlcNI-C3-C10:0|GlcNII-C2prime-C12:0|GlcNII-C3prime-C10:0-secondary-C16:0|GlcNI-C1-AraN GlcNII-C1prime-AraN [extracellular] + 2-Acyl-sn-glycero-3-phosphocholine hexadecanoyl [periplasm]
   Genes: PA1343
   Note: PROTEIN_ASSOCIATION: PagP
PROTEIN_CLASS: 2.3.1.-
SOURCE: Curation
DGR: null
DGR_ERROR: null
KEGG: null
METACYC: null
BIGG: null
IMO1056: null
KEGG_PATHWAY: null
METACYC_PATHWAY: null
MODELSEED_PATHWAY: null
REFERENCES: null

743. Lipid A GlcNII C3-prime palmitoyltransferase (PE, outer leaflet of ourter membrane)
   phosphatidylethanolamine dihexadecanoyl [periplasm] + Pseudomonas aeruginosa LPS common antigen||modified Lipid A|GlcNI-C2-C12:0-secondary-C12:0|GlcNI-C3-C10:0|GlcNII-C2prime-C12:0|GlcNII-C3prime-C10:0|GlcNII-C1prime-AraN [extracellular] → 2-Acyl-sn-glycero-3-phosphoethanolamine (n-C16:0) [periplasm] + Pseudomonas aeruginosa LPS common antigen||modified Lipid A|GlcNI-C2-C12:0-secondary-C12:0|GlcNI-C3-C10:0|GlcNII-C2prime-C12:0|GlcNII-C3prime-C10:0-secondary-C16:0|GlcNII-C1prime-AraN [extracellular]
   Genes: PA1343
   Note: PROTEIN_ASSOCIATION: PagP
PROTEIN_CLASS: 2.3.1.-
SOURCE: Curation
DGR: null
DGR_ERROR: null
KEGG: null
METACYC: null
BIGG: null
IMO1056: null
KEGG_PATHWAY: null
METACYC_PATHWAY: null
MODELSEED_PATHWAY: null
REFERENCES: null

744. Lipid A GlcNI C3 C10:0(3-OH) hydrolysis
   H2O [periplasm] + Pseudomonas aeruginosa LPS common antigen||modified Lipid A|GlcNI-C2-C12:0-secondary-C12:0|GlcNI-C3-C10:0|GlcNII-C2prime-C12:0|GlcNII-C3prime-C10:0-secondary-C16:0|GlcNII-C1prime-AraN [extracellular] → H+ [periplasm] + Pseudomonas aeruginosa LPS common antigen||modified Lipid A|GlcNI-C2-C12:0-secondary-C12:0|GlcNI-C3|GlcNII-C2prime-C12:0|GlcNII-C3prime-C10:0-secondary-C16:0|GlcNII-C1prime-AraN [extracellular] + (R)-3-hydroxydecanoate [periplasm]
   Genes: pagL [PA4661]
   Note: PROTEIN_ASSOCIATION: PagL
PROTEIN_CLASS: 3.1.-.-
SOURCE: Curation
DGR: null
DGR_ERROR: null
KEGG: null
METACYC: null
BIGG: null
IMO1056: null
KEGG_PATHWAY: null
METACYC_PATHWAY: null
MODELSEED_PATHWAY: null
REFERENCES: null

745. Lipid A GlcNII C3-prime palmitoyltransferase (PG, outer leaflet of ourter membrane)
   Phosphatidylglycerol dihexadecanoyl [periplasm] + Pseudomonas aeruginosa LPS common antigen||modified Lipid A|GlcNI-C2-C12:0-secondary-C12:0|GlcNI-C3-C10:0|GlcNII-C2prime-C12:0|GlcNII-C3prime-C10:0|GlcNII-C1prime-AraN [extracellular] → 2-Acyl-sn-glycero-3-phosphoglycerol hexadecanoyl [periplasm] + Pseudomonas aeruginosa LPS common antigen||modified Lipid A|GlcNI-C2-C12:0-secondary-C12:0|GlcNI-C3-C10:0|GlcNII-C2prime-C12:0|GlcNII-C3prime-C10:0-secondary-C16:0|GlcNII-C1prime-AraN [extracellular]
   Genes: PA1343
   Note: PROTEIN_ASSOCIATION: PagP
PROTEIN_CLASS: 2.3.1.-
SOURCE: Curation
DGR: null
DGR_ERROR: null
KEGG: null
METACYC: null
BIGG: null
IMO1056: null
KEGG_PATHWAY: null
METACYC_PATHWAY: null
MODELSEED_PATHWAY: null
REFERENCES: null

746. Lipid A GlcNII C3-prime palmitoyltransferase (PC, outer leaflet of ourter membrane)
   Pseudomonas aeruginosa LPS common antigen||modified Lipid A|GlcNI-C2-C12:0-secondary-C12:0|GlcNI-C3-C10:0|GlcNII-C2prime-C12:0|GlcNII-C3prime-C10:0|GlcNII-C1prime-AraN [extracellular] + 1,2-Dihexadecanoyl-sn-glycero-3-phosphocholine [periplasm] → Pseudomonas aeruginosa LPS common antigen||modified Lipid A|GlcNI-C2-C12:0-secondary-C12:0|GlcNI-C3-C10:0|GlcNII-C2prime-C12:0|GlcNII-C3prime-C10:0-secondary-C16:0|GlcNII-C1prime-AraN [extracellular] + 2-Acyl-sn-glycero-3-phosphocholine hexadecanoyl [periplasm]
   Genes: PA1343
   Note: PROTEIN_ASSOCIATION: PagP
PROTEIN_CLASS: 2.3.1.-
SOURCE: Curation
DGR: null
DGR_ERROR: null
KEGG: null
METACYC: null
BIGG: null
IMO1056: null
KEGG_PATHWAY: null
METACYC_PATHWAY: null
MODELSEED_PATHWAY: null
REFERENCES: null

747. Lipid A GlcNII C3-prime palmitoyltransferase (PE, outer leaflet of ourter membrane)
   phosphatidylethanolamine dihexadecanoyl [periplasm] + Pseudomonas aeruginosa LPS common antigen||modified Lipid A|GlcNI-C2-C12:0|GlcNI-C3-C10:0|GlcNII-C2prime-C12:0|GlcNII-C3prime-C10:0|GlcNI-C1-AraN [extracellular] → 2-Acyl-sn-glycero-3-phosphoethanolamine (n-C16:0) [periplasm] + Pseudomonas aeruginosa LPS common antigen||modified Lipid A|GlcNI-C2-C12:0|GlcNI-C3-C10:0|GlcNII-C2prime-C12:0|GlcNII-C3prime-C10:0-secondary-C16:0|GlcNI-C1-AraN [extracellular]
   Genes: PA1343
   Note: PROTEIN_ASSOCIATION: PagP
PROTEIN_CLASS: 2.3.1.-
SOURCE: Curation
DGR: null
DGR_ERROR: null
KEGG: null
METACYC: null
BIGG: null
IMO1056: null
KEGG_PATHWAY: null
METACYC_PATHWAY: null
MODELSEED_PATHWAY: null
REFERENCES: null

748. Lipid A GlcNI C3 C10:0(3-OH) hydrolysis
   H2O [periplasm] + Pseudomonas aeruginosa LPS common antigen||modified Lipid A|GlcNI-C2-C12:0|GlcNI-C3-C10:0|GlcNII-C2prime-C12:0|GlcNII-C3prime-C10:0-secondary-C16:0|GlcNI-C1-AraN [extracellular] → H+ [periplasm] + Pseudomonas aeruginosa LPS common antigen||modified Lipid A|GlcNI-C2-C12:0|GlcNI-C3|GlcNII-C2prime-C12:0|GlcNII-C3prime-C10:0-secondary-C16:0|GlcNI-C1-AraN [extracellular] + (R)-3-hydroxydecanoate [periplasm]
   Genes: pagL [PA4661]
   Note: PROTEIN_ASSOCIATION: PagL
PROTEIN_CLASS: 3.1.-.-
SOURCE: Curation
DGR: null
DGR_ERROR: null
KEGG: null
METACYC: null
BIGG: null
IMO1056: null
KEGG_PATHWAY: null
METACYC_PATHWAY: null
MODELSEED_PATHWAY: null
REFERENCES: null

749. Lipid A GlcNII C3-prime palmitoyltransferase (PG, outer leaflet of ourter membrane)
   Phosphatidylglycerol dihexadecanoyl [periplasm] + Pseudomonas aeruginosa LPS common antigen||modified Lipid A|GlcNI-C2-C12:0|GlcNI-C3-C10:0|GlcNII-C2prime-C12:0|GlcNII-C3prime-C10:0|GlcNI-C1-AraN [extracellular] → 2-Acyl-sn-glycero-3-phosphoglycerol hexadecanoyl [periplasm] + Pseudomonas aeruginosa LPS common antigen||modified Lipid A|GlcNI-C2-C12:0|GlcNI-C3-C10:0|GlcNII-C2prime-C12:0|GlcNII-C3prime-C10:0-secondary-C16:0|GlcNI-C1-AraN [extracellular]
   Genes: PA1343
   Note: PROTEIN_ASSOCIATION: PagP
PROTEIN_CLASS: 2.3.1.-
SOURCE: Curation
DGR: null
DGR_ERROR: null
KEGG: null
METACYC: null
BIGG: null
IMO1056: null
KEGG_PATHWAY: null
METACYC_PATHWAY: null
MODELSEED_PATHWAY: null
REFERENCES: null

750. Lipid A GlcNII C3-prime palmitoyltransferase (PC, outer leaflet of ourter membrane)
   Pseudomonas aeruginosa LPS common antigen||modified Lipid A|GlcNI-C2-C12:0|GlcNI-C3-C10:0|GlcNII-C2prime-C12:0|GlcNII-C3prime-C10:0|GlcNI-C1-AraN [extracellular] + 1,2-Dihexadecanoyl-sn-glycero-3-phosphocholine [periplasm] → Pseudomonas aeruginosa LPS common antigen||modified Lipid A|GlcNI-C2-C12:0|GlcNI-C3-C10:0|GlcNII-C2prime-C12:0|GlcNII-C3prime-C10:0-secondary-C16:0|GlcNI-C1-AraN [extracellular] + 2-Acyl-sn-glycero-3-phosphocholine hexadecanoyl [periplasm]
   Genes: PA1343
   Note: PROTEIN_ASSOCIATION: PagP
PROTEIN_CLASS: 2.3.1.-
SOURCE: Curation
DGR: null
DGR_ERROR: null
KEGG: null
METACYC: null
BIGG: null
IMO1056: null
KEGG_PATHWAY: null
METACYC_PATHWAY: null
MODELSEED_PATHWAY: null
REFERENCES: null

Subsystem: Lipopolysaccharide biosynthesis